Ascorbate and aldarate metabolism - Brucella abortus S19
KEGG pathway bmc00053
Organism: Brucella abortus S19 (Prokaryotes > Bacteria > Alphaproteobacteria > Brucella)
Derived from the reference map by orthology, which does not show that the pathway is active here.
Class: Metabolism > Carbohydrate metabolism

[Reactions]
  UDP-glucose => UDP-glucuronate. UDP-glucose + H2O + 2 NAD+ <=> UDP-glucuronate + 2 NADH + 2 H+ (R00286, EC 1.1.1.22). Catalysed by UDPglucose 6-dehydrogenase: BAbS19_II06470.
  D-Glucuronolactone <=> D-Glucarate. D-Glucuronolactone + NAD+ + 2 H2O <=> D-Glucarate + NADH + H+ (R02957, EC 1.2.1.3). Catalysed by aldehyde dehydrogenase (NAD+): BAbS19_II05330, BAbS19_II09050.
  2,5-Dioxopentanoate <=> 2-Oxoglutarate. 2,5-Dioxopentanoate + NADP+ + H2O <=> 2-Oxoglutarate + NADPH + H+ (R00264, EC 1.2.1.3). Catalysed by aldehyde dehydrogenase (NAD+): BAbS19_II05330, BAbS19_II09050.
